One subsystem of Negativibacillus_faecipullorum_corn_gapFilled_adapted (ParkinsonLab/Chicken_microbiome), a genome-scale metabolic model of an organism or community that the file does not name: 5 reactions.

1. alpha-D-Glucose 1-phosphate 1,6-phosphomutase, EC 5.4.2.2, 2.7.5.1
   Glucose-1-phosphate <-> D-glucose-6-phosphate  (cytosol)

2. D-Ribose 1,5-phosphomutase, EC 5.4.2.2, 2.7.5.1
   Ribose 1-phosphate <-> ribose-5-phosphate  (cytosol)

3. alpha-D-Hexose 1-phosphate 1,6-phosphomutase, EC 5.4.2.2, 2.7.5.1
   alpha-D-Hexose 1-phosphate <-> alpha-D-Hexose 6-phosphate  (cytosol)

4. alpha-D-glucose 1,6-phosphomutase, EC 5.4.2.2, 2.7.5.1
   Glucose-1-phosphate <-> beta-D-Glucose 6-phosphate  (cytosol)

5. D-Ribose 1,5-phosphomutase, EC 5.4.2.2, 2.7.5.1
   Ribose 1-phosphate <-> alpha-D-Ribose 5-phosphate  (cytosol)

Subsystem: sucrose degradation IV (sucrose phosphorylase)